Lreuteri_530 (Lactobacillus_reuteri_MM41A_GEM), a genome-scale metabolic model of an organism that the file does not name: subsystems with one or two reactions
The model file names no subsystems; reactions are grouped by the subsystem or pathway that their identifiers have in BiGG, VMH, KEGG or MetaCyc, so a group may be only a fragment of its pathway.

- ATP + alpha-D-Ribose 5-phosphate ⇌ AMP + H+ + 5-Phospho-alpha-D-ribose 1-diphosphate in the cytosol. phosphoribosylpyrophosphate synthetase (EC 2.7.6.1), encoded by RLRE01344 [LAR_RS01145] or RLRE00632 [LAR_RS03330].
- H+ + L-Histidine → CO2 + Histamine in the cytosol. histidine decarboxylase (EC 4.1.1.22, 4.1.1.28), encoded by RLRE00048 [LAR_RS09695].
Subsystem: Histidine metabolism

- H2O + Maleamate → Maleate + Ammonium in the cytosol. Pyrazinamidase (EC 3.5.1.107), encoded by RLRE01087 [LAR_RS00815].
Subsystem: Aromatic Compounds Degradation, Nicotinic acid pathway

- H+ + 2 Pyruvate → (S)-2-Acetolactate + CO2 in the cytosol. acetolactate synthase (Also catalyzes ACHBS) (EC 2.2.1.6), encoded by RLRE01210 [LAR_RS00665].
- 2-Oxobutanoate + H+ + Pyruvate → (S)-2-Aceto-2-hydroxybutanoate + CO2 in the cytosol. 2-aceto-2-hydroxybutanoate synthase (EC 2.2.1.6), encoded by RLRE01210 [LAR_RS00665].
Subsystem: Valine, leucine, and isoleucine metabolism

- ATP + (R)-Glycerate → 3-Phospho-D-glycerate + ADP + H+ in the cytosol. glycerate kinase (EC 2.7.1.31), encoded by RLRE00619 [LAR_RS03395].
Subsystem: Glyoxylate Metabolism

- 2-Amino-4-hydroxy-6-hydroxymethyl-7,8-dihydropteridine diphosphate + 4-Aminobenzoate → Dihydropteroate + Diphosphate in the cytosol. dihydropteroate synthase, encoded by RLRE01596 [LAR_RS06840].
Subsystem: Tetrahydramethanopterin Biosynthesis

- (S)-2-Acetolactate + H+ → (R)-Acetoin + CO2 in the cytosol. acetolactate decarboxylase (EC 4.1.1.5), encoded by RLRE01209 [LAR_RS00670].
Subsystem: Carbohydrate Metabolism

- H2O + S-Ribosyl-L-homocysteine → L-Homocysteine + D-Ribose in the cytosol. ribosylhomocysteinase, encoded by RLRE01300 [LAR_RS08460].
- 5-Methyltetrahydropteroyltri-L-glutamate + L-Homocysteine → L-Methionine + Tetrahydropteroyltri-L-glutamate in the cytosol. 5-methyltetrahydropteroyltriglutamate-homocysteine S-methyltransferase, encoded by RLRE00087 [LAR_RS09885] or RLRE01382 [LAR_RS05845].
Subsystem: Methionine and cysteine metabolism

- 2-Amino-4-hydroxy-6-(D-erythro-1,2,3-trihydroxypropyl)-7,8-dihydropteridine → 2-Amino-4-hydroxy-6-hydroxymethyl-7,8-dihydropteridine + Glycolaldehyde in the cytosol. dihydroneopterin aldolase, encoded by LAR_RS06865.
Subsystem: Folate biosynthesis

- ATP + H2O → ADP + H+ + Phosphate in the cytosol. ATP maintenance requirment (EC 3.6.1.15, 3.6.1.3, 3.6.1.5, 3.6.1.8, 3.6.3.1, 3.6.3.10, 3.6.3.11, 3.6.3.12, 3.6.3.14, 3.6.3.15, 3.6.3.16, 3.6.3.17, 3.6.3.18, 3.6.3.19, 3.6.3.2, 3.6.3.20, 3.6.3.21, 3.6.3.22, 3.6.3.23, 3.6.3.24, 3.6.3.25, 3.6.3.26, 3.6.3.27, 3.6.3.28, 3.6.3.29, 3.6.3.3, 3.6.3.30, 3.6.3.31, 3.6.3.32, 3.6.3.33, 3.6.3.34, 3.6.3.35, 3.6.3.36, 3.6.3.37, 3.6.3.38, 3.6.3.39, 3.6.3.4, 3.6.3.40, 3.6.3.41, 3.6.3.42, 3.6.3.43, 3.6.3.44, 3.6.3.46, 3.6.3.47, 3.6.3.48, 3.6.3.49, 3.6.3.5, 3.6.3.50, 3.6.3.51, 3.6.3.52, 3.6.3.53, 3.6.3.54, 3.6.3.6, 3.6.3.7, 3.6.3.8, 3.6.3.9, 3.6.4.1, 3.6.4.10, 3.6.4.11, 3.6.4.12, 3.6.4.13, 3.6.4.2, 3.6.4.3, 3.6.4.4, 3.6.4.5, 3.6.4.6, 3.6.4.7, 3.6.4.8, 3.6.4.9), encoded by unknown gene.
Subsystem: Biomass and maintenance functions

- Cytosine + alpha-D-Ribose 1-phosphate ⇌ Cytidine + Phosphate in the cytosol. pyrimidine-nucleoside phosphorylase (cytosine), encoded by RLRE01424 [LAR_RS00575].
Subsystem: Pyrimidine catabolism

- 5 H+ + 3 Nicotinamide adenine dinucleotide phosphate - reduced + Sulfite → 3 H2O + Hydrogen sulfide + 3 Nicotinamide adenine dinucleotide phosphate in the cytosol. sulfite reductase (Flavodoxin) (EC 1.8.1.2), encoded by LAR_RS04990.
- O-Acetyl-L-serine + Hydrogen sulfide → Acetate + L-Cysteine + H+ in the cytosol. cysteine synthase (EC 2.5.1.47, 2.5.1.65), encoded by LAR_RS08300 or RLRE00008 [LAR_RS09480].
Subsystem: Cysteine Metabolism

- H+ + Nicotinate + 5-Phospho-alpha-D-ribose 1-diphosphate → Nicotinate D-ribonucleotide + Diphosphate in the cytosol. NAPRTase (EC 2.4.2.11), encoded by RLRE01086 [LAR_RS00810] or RLRE01546 [LAR_RS01500].
Subsystem: Nicotinate and nicotinamide metabolism

- (S)-Dihydroorotate + Nicotinamide adenine dinucleotide ⇌ H+ + Nicotinamide adenine dinucleotide - reduced + Orotate in the cytosol. dihydoorotic acid dehydrogenase (NAD), encoded by RLRE01217 [LAR_RS00630].
Subsystem: Nucleotide Metabolism

- D-4'-Phosphopantothenate + CTP + L-Cysteine → N-((R)-4-Phosphopantothenoyl)-L-cysteine + CDP + H+ + Phosphate in the cytosol. phosphopantothenate-cysteine ligase (EC 6.3.2.5), encoded by RLRE01438 [LAR_RS06325].
- adenosyl-cobyric acid + 1-Aminopropan-2-ol + ATP ⇌ Adenosyl cobinamide + ADP + H+ + Phosphate in the cytosol. Adenosylcobinamide-phosphate synthase (EC 6.3.1.10), encoded by LAR_RS09130.
Subsystem: Vitamins and Cofactor Biosynthesis

- H+ + Nicotinamide adenine dinucleotide phosphate - reduced + Oxidized thioredoxin → Nicotinamide adenine dinucleotide phosphate + Reduced thioredoxin in the cytosol. thioredoxin reductase (NADPH) (EC 1.6.4.5, 1.8.1.9), encoded by RLRE01590 [LAR_RS05795] or RLRE00776 [LAR_RS06775] or RLRE00963 [LAR_RS01975].
Subsystem: Oxidative Phosphorylation

- 2-Demethylmenaquinone 7 + S-Adenosyl-L-methionine + Nicotinamide adenine dinucleotide phosphate - reduced → S-Adenosyl-L-homocysteine + Menaquinol 7 + Nicotinamide adenine dinucleotide phosphate in the cytosol. S-adenosylmethione:2-demthylmenaquinone methyltransferase (menaquinone 7), encoded by RLRE01381 [LAR_RS05840].
Subsystem: Coenzymes and prosthetic groups

- (S)-2-Acetolactate + H+ + 0.5 O2 → CO2 + Diacetyl + H2O in the cytosol. oxidative decarboxylation of acetolacate (chemical), encoded by unknown gene.
Subsystem: Central Metabolism

- L-Arginine [extracellular space] + ATP [cytosol] + H2O [cytosol] → ADP [cytosol] + L-Arginine [cytosol] + H+ [cytosol] + Phosphate [cytosol]. L-arginine transport via ABC system (EC 3.6.3.21), encoded by RLRE01664 [LAR_RS03935] or RLRE00808 [LAR_RS03930].
Subsystem: ATP-driven transport

- all-trans-Hexaprenyl diphosphate + Isopentenyl diphosphate → all-trans-Heptaprenyl diphosphate + Diphosphate in the cytosol. trans-hexaprenyltranstransferase (EC 2.5.1.-), encoded by RLRE01385 [LAR_RS05860].
- CTP + sn-Glycerol 3-phosphate + H+ → CDPglycerol + Diphosphate in the cytosol. glycerol-3-phosphate cytidylyltransferase (EC 2.7.7.39), encoded by RLRE00672 [LAR_RS03745].
Subsystem: Teichoic acid biosynthesis

- Coenzyme A + H+ + Hydroxymethylglutaryl-CoA ⇌ Acetoacetyl-CoA + Acetyl-CoA + H2O in the cytosol. Hydroxymethylglutaryl CoA synthase (EC 2.3.3.10), encoded by RLRE00912 [LAR_RS03670].
- Farnesyl diphosphate + Isopentenyl diphosphate → Geranylgeranyl diphosphate + Diphosphate in the cytosol. farnesyltranstransferase (EC 2.5.1.29), encoded by RLRE01562 [LAR_RS06360] or RLRE01385 [LAR_RS05860].
Subsystem: Cholesterol metabolism

- ATP + L-Glutamate + Ammonium → ADP + L-Glutamine + H+ + Phosphate in the cytosol. glutamine synthetase (EC 6.3.1.2), encoded by RLRE01322 [LAR_RS06470].
- L-Glutamine + H2O → L-Glutamate + Ammonium in the cytosol. glutaminase (EC 1.4.1.13, 1.4.7.1, 3.5.1.2, 3.5.1.38, 4.3.3.6, 6.3.4.2, 6.3.5.2, 6.3.5.4, 6.3.5.5), encoded by RLRE01624 [LAR_RS06730] or RLRE00797 [Lreu_0246].
Subsystem: Glutamate metabolism

- all-trans-Decaprenyl diphosphate + Isopentenyl diphosphate → Diphosphate + Undecaprenyl diphosphate in the cytosol. undecaprenyl-diphosphate synthase, encoded by RLRE00673 [LAR_RS03740].
Subsystem: Polyprenyl Metabolism

- 5-amino-1-(5-phospho-D-ribosyl)imidazole + CO2 → 5-amino-1-(5-phospho-D-ribosyl)imidazole-4-carboxylate + H+ in the cytosol. phosphoribosylaminoimidazole carboxylase, encoded by RLRE01208 [LAR_RS00675] or RLRE01052 [LAR_RS07745] or RLRE01207 [LAR_RS00680] or RLRE01208 [LAR_RS00675].
- 5-amino-1-(5-phospho-D-ribosyl)imidazole-4-carboxylate + L-Aspartate + ATP ⇌ (S)-2-[5-Amino-1-(5-phospho-D-ribosyl)imidazole-4-carboxamido]succinate + ADP + H+ + Phosphate in the cytosol. phosphoribosylaminoimidazolesuccinocarboxamide synthase, encoded by RLRE01413 [LAR_RS00690].
Subsystem: Purine synthesis

- Cytidine + ITP → CMP + H+ + IDP in the cytosol. cytidine kinase (ITP), encoded by LAR_RS06535.
- ATP + dUMP → ADP + dUDP in the cytosol. uridylate kinase (dUMP), encoded by RLRE01190 [LAR_RS04110].
Subsystem: Nucleotide interconversion

- ATP + Diphosphate ⇌ ADP + Inorganic triphosphate in the cytosol. polyphosphate kinase, encoded by RLRE00571 [LAR_RS01770].
- H+ + Nicotinamide adenine dinucleotide - reduced + O2 → Hydrogen peroxide + Nicotinamide adenine dinucleotide in the cytosol. NADH oxidase (H2O2 forming), encoded by RLRE01226 [LAR_RS08635].
Subsystem: Respiration

- ITP + Uridine → H+ + IDP + UMP in the cytosol. uridine kinase (ITP:Uridine) (EC 2.7.1.48), encoded by LAR_RS06535.
Subsystem: Pyrimidine metabolism

- ATP + Deoxyinosine → ADP + dIMP in the cytosol. deoxyinosine kinase, encoded by RLRE00514 [LAR_RS08030] or RLRE00131 [LAR_RS06910].
Subsystem: Nucleotides and nucleic acids

- 2-Carboxy-2,5-dihydro-5-oxofuran-2-acetate → 5-Oxo-4,5-dihydrofuran-2-acetate + CO2 + H+ in the cytosol. 4-carboxymuconolactone decarboxylase (EC 4.1.1.44), encoded by RLRE00441 [LAR_RS10080].
Subsystem: Benzoate degradation

- Reduced dithiothreitol + L-Selenocysteine → L-Alanine + Oxidized dithiothreitol + H+ + Selenide in the cytosol. selenocysteine lyase, encoded by RLRE00745 [LAR_RS02665] or RLRE00638 [LAR_RS03300] or RLRE00318 [LAR_RS04735].
Subsystem: Selenoamino acid metabolism

- 2 Reduced glutathione + Nicotinamide adenine dinucleotide phosphate ⇌ Oxidized glutathione + H+ + Nicotinamide adenine dinucleotide phosphate - reduced in the cytosol. glutathione-disulfide reductase, encoded by RLRE00166 [Lreu_1411].
Subsystem: Glutathione metabolism

- ATP + H+ + Pantetheine 4'-phosphate ⇌ Dephospho-CoA + Diphosphate in the cytosol. pantetheine-phosphate adenylyltransferase, encoded by RLRE01586 [LAR_RS03490].
Subsystem: COA SYNTHESIS

- ATP + Thiamin → AMP + H+ + Thiamine diphosphate in the cytosol. thiamine diphosphokinase (EC 2.7.6.2), encoded by unknown gene.
- 5-amino-1-(5-phospho-D-ribosyl)imidazole + H2O → 4-Amino-5-hydroxymethyl-2-methylpyrimidine + Glycolaldehyde + 0.5 O2 + Phosphate in the cytosol. 4-amino-5-hydroxymethyl-2-methylpyrimidine synthetase, encoded by RLRE01633 [LAR_RS00470].
Subsystem: Thiamine metabolism

- H2O + Maltose → 2 D-Glucose in the cytosol. alpha-glucosidase (EC 3.2.1.20), encoded by RLRE00937 [LAR_RS05515].
Subsystem: Starch and sucrose metabolism

- Glycerol ⇌ 3-Hydroxypropanal + H2O in the cytosol. glycerol dehydratase (EC 4.2.1.30), encoded by RLRE00236 [LAR_RS09250] or RLRE00240 [LAR_RS09230] or RLRE00232 [LAR_RS09270] or RLRE00237 [LAR_RS09245] or RLRE00233 [LAR_RS09265] or RLRE00235 [LAR_RS09255] or RLRE00234 [LAR_RS09260].
Subsystem: Glycerolipid metabolism

- N-Acetyl-D-muramoyl-L-alanine + H2O → N-Acetyl-D-muramoate + L-Alanine in the cytosol. N-acetylmuramoyl-L-alanine amidase (EC 3.5.1.28), encoded by LAR_RS07340 or RLRE00174 [LAR_RS07535].
Subsystem: Peptidoglycan biosynthesis

- ATP + CO2 + Ammonium ⇌ ADP + Carbamoyl phosphate + 2 H+ in the cytosol. Carbamate kinase (EC 2.7.2.2), encoded by RLRE01361 [LAR_RS02265].
Subsystem: Nitrogen metabolism

- GTP + 3 H2O → 2,5-Diamino-6-hydroxy-4-(5'-phosphoribosylamino)-pyrimidine + Formate + 2 H+ + Diphosphate in the cytosol. GTP cyclohydrolase II, encoded by RLRE01154 [LAR_RS04670].
Subsystem: Riboflavin metabolism

- N-Formyl-L-methionine + H2O → Formate + L-Methionine in the cytosol. formylmethionine deformylase (EC 3.5.1.31), encoded by RLRE01469 [LAR_RS06580] or RLRE01638 [LAR_RS03435].
Subsystem: Amino acids and related molecules

- H2O + Diphosphate → H+ + 2 Phosphate in the cytosol. inorganic diphosphatase (EC 3.6.1.1), encoded by RLRE00363 [LAR_RS04225].
- ATP + Oxaloacetate → ADP + CO2 + Phosphoenolpyruvate in the cytosol. phosphoenolpyruvate carboxykinase (EC 4.1.1.49), encoded by RLRE00538 [LAR_RS07030].
Subsystem: Anaplerotic Reactions

- Sucrose [extracellular space] ⇌ Sucrose [cytosol]. Sucrose transport via permease, encoded by LAR_RS08260.
Subsystem: Transport, Outer Membrane Porin

- ATP + D-Glucose → ADP + D-Glucose 6-phosphate + H+ in the cytosol. glucokinase (EC 2.7.1.2), encoded by LAR_RS06490.
Subsystem: GlycolysisGluconeogenesis

- H+ + Methylglyoxal + Nicotinamide adenine dinucleotide phosphate - reduced → Acetol cytosol + Nicotinamide adenine dinucleotide phosphate in the cytosol. aldose reductase (methylglyoxal) (EC 1.1.1.-), encoded by LAR_RS09730.
Subsystem: Methylglyoxal Metabolism